Path2Models BMID000000142280: Lipopolysaccharide biosynthesis
Organism: Chlamydia trachomatis Ia/SotonIa3
12 reactions and 16 genes.
The model assigns no subsystems; reactions are grouped by the KEGG pathway of their KEGG reaction, so a group may be only a fragment of its pathway. Arrows are two-way because the pipeline did not curate directions.

1. R05146 (MNXR37169_i), EC 2.3.1.-
   (KDO)2-(lauroyl)-lipid IVA + holo-[acyl-carrier protein] <-> a dodecanoyl-[acp] + (KDO)2-lipid IVA  (intracellular)
   Genes: SOTONIA3_00011 or MetaCyc_GJU4_11_MONOMER
   KEGG R05146

2. CMP-3-deoxy-D-manno-oct-2-ulosonate:(KDO)-lipid IVA 3-deoxy-D-manno-oct-2-ulosonate transferase (MNXR3620_i), EC 2.4.99.13
   H(+) + CMP + (KDO)2-lipid IVA <-> (KDO)-lipid IVA + CMP-3-deoxy-D-manno-octulosonate  (intracellular)
   Genes: SOTONIA3_00217 or MetaCyc_GJU4_219_MONOMER
   KEGG R05074, R06285

3. CTP:3-deoxy-D-manno-octulosonate cytidylyltransferase (MNXR3174_i), EC 2.7.7.38
   H(+) + diphosphate(3-) + CMP-3-deoxy-D-manno-octulosonate <-> CTP(3-) + 3-deoxy-D-manno-octulosonate  (intracellular)
   Genes: SOTONIA3_00189 or MetaCyc_GJU4_191_MONOMER
   KEGG R03351

4. 3-Deoxy-D-manno-octulosonate-8-phosphate 8-phosphohydrolase (MNXR3175_i), EC 3.1.3.45
   phosphate + 3-deoxy-D-manno-octulosonate <-> 8-phosphonato-3-deoxy-D-manno-oct-2-ulosonate(3-) + H2O  (intracellular)
   KEGG R03350

5. phosphoenolpyruvate:D-arabinose-5-phosphate C-(1-carboxyvinyl)transferase (phosphate-hydrolysing, 2-carboxy-2-oxoethyl-forming) (MNXR3176_i), EC 2.5.1.55, 4.1.2.16
   D-arabinose 5-phosphate + H2O + phosphoenolpyruvate <-> 8-phosphonato-3-deoxy-D-manno-oct-2-ulosonate(3-) + phosphate  (intracellular)
   Genes: SOTONIA3_00697 or MetaCyc_GJU4_691_MONOMER
   KEGG R03254

6. CMP-3-deoxy-D-manno-oct-2-ulosonate:lipid IVA 3-deoxy-D-manno-oct-2-ulosonate transferase (MNXR3619_i), EC 2.4.99.12
   H(+) + (KDO)-lipid IVA + CMP <-> lipid IVA(4-) + CMP-3-deoxy-D-manno-octulosonate  (intracellular)
   Genes: SOTONIA3_00217 or MetaCyc_GJU4_219_MONOMER
   KEGG R04658

7. ATP:2,3,2',3'-tetrakis(3-hydroxytetradecanoyl)-D-glucosaminyl-beta-D-1,6-glucosaminyl-alpha-phosphate 4-O'-phosphotransferase (MNXR5010_i), EC 2.7.1.130
   H(+) + lipid IVA(4-) + ADP <-> lipid A disaccharide + ATP  (intracellular)
   Genes: SOTONIA3_00423 or MetaCyc_GJU4_424_MONOMER
   KEGG R04657

8. UDP-2,3-bis(3-hydroxytetradecanoyl)glucosamine:2,3-bis-(3-hydroxytetradecanoyl)-alpha-D-glucosaminyl-1-phosphate 2,3-bis(3-hydroxytetradecanoyl)-glucosaminyltransferase (MNXR55674_i), EC 2.4.1.182
   H(+) + lipid A disaccharide + UDP <-> UDP-2,3-bis(3-hydroxytetradecanoyl)-D-glucosamine(2-) + lipid X(2-)  (intracellular)
   Genes: SOTONIA3_00432 or MetaCyc_GJU4_433_MONOMER
   KEGG R04606

9. UDP-2,3-bis[(3R)-3-hydroxymyristoyl]-alpha-D-glucosamine 2,3-bis[(3R)-3-hydroxymyristoyl]-beta-D-glucosaminyl 1-phosphate phosphohydrolase (MNXR5314_i), EC 3.6.1.54
   2 H(+) + lipid X(2-) + UMP(2-) <-> UDP-2,3-bis(3-hydroxytetradecanoyl)-D-glucosamine(2-) + H2O  (intracellular)
   KEGG R04549

10. (3R)-3-hydroxymyristoyl-[acyl-carrier protein]:UDP-3-O-[(3R)-3-hydroxymyristoyl]-alpha-D-glucosamine N-acetyltransferase (MNXR36061_i), EC 2.3.1.191
   UDP-2,3-bis(3-hydroxytetradecanoyl)-D-glucosamine(2-) + holo-[acyl-carrier protein] <-> (3R)-3-Hydroxytetradecanoyl-[acyl-carrier protein] + UDP-3-O-[(3R)-3-hydroxytetradecanoyl]-D-glucosamine(1-)  (intracellular)
   Genes: SOTONIA3_00254
   KEGG R04550

11. (R)-3-Hydroxytetradecanoly-[acyl-carrier-protein]:UDP-N-acetyl-glucosamine 3-O-(3-hydroxytetradecanoyl)transferase (MNXR36064_i), EC 2.3.1.129
   UDP-3-O-[(3R)-3-hydroxytetradecanoyl]-N-acetyl-alpha-D-glucosamine + holo-[acyl-carrier protein] <-> (3R)-3-Hydroxytetradecanoyl-[acyl-carrier protein] + UDP-N-acetyl-alpha-D-glucosamine(2-)  (intracellular)
   Genes: SOTONIA3_00565
   KEGG R04567

12. UDP-3-O-[(3R)-3-hydroxymyristoyl]-N-acetylglucosamine amidohydrolase (MNXR56025_i), EC 3.5.1.108
   H2O + UDP-3-O-[(3R)-3-hydroxytetradecanoyl]-N-acetyl-alpha-D-glucosamine <-> UDP-3-O-[(3R)-3-hydroxytetradecanoyl]-D-glucosamine(1-) + acetate  (intracellular)
   Genes: SOTONIA3_00567 or MetaCyc_GJU4_564_MONOMER
   KEGG R04587